One subsystem of Lactobacillus parabuchneri DSM 5707 = NBRC 107865 (Tjmoutinho/Lactobacillus), a genome-scale metabolic model of Lentilactobacillus parabuchneri DSM 5707 = NBRC 107865: 13 reactions and 13 genes.
The model file names no subsystems; reactions are grouped by the subsystem or pathway that their identifiers have in BiGG, VMH, KEGG or MetaCyc, so a group may be only a fragment of its pathway.

1. CDP-3,6-dideoxy-D-glucose 2-epimerase, EC 5.1.3.10
   CDPparatose <-> CDPtyvelose  (cytosol)
   Genes: 1423784_._4_._peg_._1661

2. N-Acetyl-D-glucosamine 1-phosphate 1,6-phosphomutase, EC 5.4.2.3
   N-Acetyl-D-glucosamine 6-phosphate <-> N-Acetyl-D-glucosamine1-phosphate  (cytosol)
   Genes: 1423784_._4_._peg_._1627 or 1423784_._4_._peg_._2151

3. UTP:N-acetyl-alpha-D-glucosamine-1-phosphate uridylyltransferase, EC 2.7.7.23
   UTP + N-Acetyl-D-glucosamine1-phosphate <-> PPi + UDP-N-acetylglucosamine  (cytosol)
   Genes: 1423784_._4_._peg_._2417 and 1423784_._4_._peg_._2417

4. UDP-N-acetyl-D-glucosamine 2-epimerase, EC 3.2.1.183, 5.1.3.14
   H2O + UDP-N-acetylglucosamine -> UDP + N-Acetyl-D-mannosamine  (cytosol)
   Genes: 1423784_._4_._peg_._1661

5. UDP-N-acetyl-D-glucosamine 4-epimerase, EC 5.1.3.2, 5.1.3.7
   UDP-N-acetylglucosamine <-> UDP-N-acetyl-D-galactosamine  (cytosol)
   Genes: 1423784_._4_._peg_._1966

6. UDP-N-acetyl-D-glucosamine 2-epimerase, EC 5.1.3.14
   UDP-N-acetylglucosamine <-> UDP-N-acetyl-D-mannosamine  (cytosol)
   Genes: 1423784_._4_._peg_._1661

7. Phosphoenolpyruvate:UDP-N-acetyl-D-glucosamine 1-carboxyvinyl-transferase, EC 2.5.1.7
   UDP-N-acetylglucosamine + Phosphoenolpyruvate <-> Phosphate + UDP-N-acetylglucosamine enolpyruvate  (cytosol)
   Genes: 1423784_._4_._peg_._2426 or 1423784_._4_._peg_._97

8. UDP-N-acetylmuramate:NADP+ oxidoreductase, EC 1.1.1.158, 1.3.1.98
   NADP + UDP-MurNAc <-> NADPH + H+ + UDP-N-acetylglucosamine enolpyruvate  (cytosol)
   Genes: 1423784_._4_._peg_._2045

9. N-Acetyl-D-glucosamine-6-phosphate amidohydrolase, EC 3.5.1.25
   H2O + N-Acetyl-D-glucosamine 6-phosphate <-> Acetate + D-Glucosamine phosphate  (cytosol)
   Genes: 1423784_._4_._peg_._1924

10. D-Glucosamine 1-phosphate 1,6-phosphomutase, EC 5.4.2.10
   D-Glucosamine1-phosphate <-> D-Glucosamine phosphate  (cytosol)
   Genes: 1423784_._4_._peg_._2051

11. UDP-glucose 4,6-hydro-lyase (UDP-4-dehydro-6-deoxy-D-glucose-forming), EC 4.2.1.76
   UDP-glucose <-> H2O + UDP-4-oxo-6-deoxy-D-glucose  (cytosol)
   Genes: 1423784_._4_._peg_._2077 or 1423784_._4_._peg_._2104

12. Acetyl-CoA:D-glucosamine-1-phosphate N-acetyltransferase, EC 2.3.1.157
   Acetyl-CoA + D-Glucosamine1-phosphate -> CoA + H+ + N-Acetyl-D-glucosamine1-phosphate  (cytosol)
   Genes: 1423784_._4_._peg_._2417 and 1423784_._4_._peg_._2417

13. ATP:D-galacturonate 1-phosphotransferase, EC 2.7.1.44
   ATP + D-Galacturonate <-> ADP + H+ + D-Galacturonate 1-phosphate  (cytosol)
   Genes: 1423784_._4_._peg_._403

Genes: 1423784_._4_._peg_._1661, 1423784_._4_._peg_._1966, 1423784_._4_._peg_._1627, 1423784_._4_._peg_._2151, 1423784_._4_._peg_._1924, 1423784_._4_._peg_._2077, 1423784_._4_._peg_._2104, 1423784_._4_._peg_._2045, 1423784_._4_._peg_._2426, 1423784_._4_._peg_._97, 1423784_._4_._peg_._2417, 1423784_._4_._peg_._403, 1423784_._4_._peg_._2051

Subsystem: Amino sugar and nucleotide sugar metabolism